Pantothenate and CoA biosynthesis in an organism or community that the file does not name
Subsystem of GFM_MEintmetabat2297_SEED_model (celawson87/reverseEcology), a genome-scale metabolic model of an organism or community that the file does not name. It holds 10 reactions and 9 genes.
The model file names no subsystems; reactions are grouped by the subsystem or pathway that their identifiers have in BiGG, VMH, KEGG or MetaCyc, so a group may be only a fragment of its pathway.

- ATP + PAN <=> 4-phosphopantothenate + ADP in the cytosol_0. ATP:pantothenate 4'-phosphotransferase (EC 2.7.1.33), encoded by (kb|g.236106.CDS.1200 or kb|g.236106.CDS.400) or kb|g.236106.CDS.1043.
- L-Cysteine + 4-phosphopantothenate + CTP => PPi + (R)-4'-Phosphopantothenoyl-L-cysteine + CMP in the cytosol_0. phosphopantothenate-cysteine ligase (EC 6.3.2.5), encoded by kb|g.236106.CDS.22.
- H+ + (R)-4'-Phosphopantothenoyl-L-cysteine => CO2 + Phosphopantetheine in the cytosol_0. N-[(R)-4'-Phosphopantothenoyl]-L-cysteine carboxy-lyase (EC 4.1.1.36), encoded by kb|g.236106.CDS.22 and kb|g.236106.CDS.22.
- ATP + Phosphopantetheine <=> Dephospho-CoA + PPi in the cytosol_0. ATP:pantetheine-4'-phosphate adenylyltransferase (EC 2.7.7.3), encoded by kb|g.236106.CDS.234.
- ATP + L-Cysteine + 4-phosphopantothenate => AMP + PPi + (R)-4'-Phosphopantothenoyl-L-cysteine in the cytosol_0. (R)-4'-Phosphopantothenate:L-cysteine ligase (EC 6.3.2.5), encoded by kb|g.236106.CDS.22.
- apo-ACP + CoA <=> ACP + Adenosine 3-5-bisphosphate in the cytosol_0. CoA:apo-[acyl-carrier-protein] pantetheinephosphotransferase (EC 2.7.8.7), encoded by kb|g.236106.CDS.801.
- H+ + ALCTT + NADPH <=> NADP + 2,3-Dihydroxy-isovalerate in the cytosol_0. 2,3-Dihydroxy-3-methylbutanoate:NADP+ oxidoreductase (isomerizing) (EC 1.1.1.86), encoded by kb|g.236106.CDS.175.
- 2,3-Dihydroxy-isovalerate => 3-Methyl-2-oxobutanoate + H2O in the cytosol_0. 2,3-Dihydroxy-3-methylbutanoate hydro-lyase (EC 4.2.1.9), encoded by kb|g.236106.CDS.179.
- 3-Methyl-2-oxobutanoate + H2O + 5-10-Methylenetetrahydrofolate <=> 2-Dehydropantoate + Tetrahydrofolate in the cytosol_0. 5,10-Methylenetetrahydrofolate:3-methyl-2-oxobutanoate (EC 2.1.2.11), encoded by kb|g.236106.CDS.1103.
- NADP + Pantoate <=> H+ + 2-Dehydropantoate + NADPH in the cytosol_0. (R)-Pantoate:NADP+ 2-oxidoreductase (EC 1.1.1.169), encoded by kb|g.236106.CDS.175.